Cardiolipin Biosynthesis CL(20:3(11Z,14Z,17Z)/16:0/18:4(6Z,9Z,12Z,15Z)/20:2(11Z,14Z)) (SMP0233362)

Organism: Homo sapiens
Category: Metabolite Pathway / Metabolic

Description:
Cardiolipin (CL) is an important component of the inner mitochondrial membrane where it constitutes about 20% of the total lipid composition. It is essential for the optimal function of numerous enzymes that are involved in mitochondrial energy metabolism (Wikipedia). Cardiolipin biosynthesis occurs mainly in the mitochondria, but there also exists an alternative synthesis route for CDP-diacylglycerol that takes place in the endoplasmic reticulum. This second route may supplement this pathway. All membrane-localized enzymes are coloured dark green in the image. First, dihydroxyacetone phosphate (or glycerone phosphate) from glycolysis is used by the cytosolic enzyme glycerol-3-phosphate dehydrogenase [NAD(+)] to synthesize sn-glycerol 3-phosphate. Second, the mitochondrial outer membrane enzyme glycerol-3-phosphate acyltransferase esterifies an acyl-group to the sn-1 position of sn-glycerol 3-phosphate to form 1-acyl-sn-glycerol 3-phosphate (lysophosphatidic acid or LPA). Third, the enzyme 1-acyl-sn-glycerol-3-phosphate acyltransferase converts LPA into phosphatidic acid (PA or 1,2-diacyl-sn-glycerol 3-phosphate) by esterifying an acyl-group to the sn-2 position of the glycerol backbone. PA is then transferred to the inner mitochondrial membrane to continue cardiolipin synthesis. Fourth, magnesium-dependent phosphatidate cytidylyltransferase catalyzes the conversion of PA into CDP-diacylglycerol. Fifth, CDP-diacylglycerol--glycerol-3-phosphate 3-phosphatidyltransferase synthesizes phosphatidylglycerophosphate (PGP). Sixth, phosphatidylglycerophosphatase and protein-tyrosine phosphatase dephosphorylates PGP to form phosphatidylglycerol (PG). Last, cardiolipin synthase catalyzes the synthesis of cardiolipin by transferring a phosphatidyl group from a second CDP-diacylglycerol to PG. It requires a divalent metal cation cofactor.

Proteins:
Glycerol-3-phosphate dehydrogenase [NAD(+)], cytoplasmic (GPD1, P21695); 1-Acyl-sn-glycerol-3-phosphate acyltransferase epsilon (AGPAT5, Q9NUQ2); Phosphatidate cytidylyltransferase 2 (CDS2, O95674); CDP-diacylglycerol--glycerol-3-phosphate 3-phosphatidyltransferase, mitochondrial (PGS1, Q32NB8); Phosphatidylglycerophosphatase and protein-tyrosine phosphatase 1 (PTPMT1, Q8WUK0); Cardiolipin synthase (CRLS1, Q9UJA2); Glycerol-3-phosphate acyltransferase

Genes in the diagram:
GPAM

Metabolites:
Coenzyme A; Cytidine monophosphate; Cytidine triphosphate; Dihydroxyacetone phosphate; Eicosatrienoyl-CoA; Glycerol 3-phosphate; Hydrogen Ion; NAD; NADH; PG(16:0/16:0); Phosphate; Pyrophosphate; Water

Reactions among these elements:
1. Dihydroxyacetone phosphate + NADH => Glycerol 3-phosphate + NAD; catalyst: Glycerol-3-phosphate dehydrogenase [NAD(+)], cytoplasmic (GPD1)

References:
PMID 16678169, PMID 21173190, PMID 22409430, PMID 18238778, PMID 16460752, PMID 24549054, PMID 7772607, PMID 14702039, PMID 17974005